One subsystem of AGORA2 Bacillus cereus 172560W, a genome-scale metabolic model of Bacillus cereus 172560W, version 2.01: 11 reactions and 41 genes.

reaction | equation | compartment | EC | gene rule | PMID
3, 4-Dihydroxyphenylethyleneglycol:NAD+ Oxidoreductase | 3,4-Dihydroxymandelaldehyde + proton + Nicotinamide adenine dinucleotide - reduced <-> 3,4-Dihydroxyphenylethyleneglycol + Nicotinamide adenine dinucleotide | cytosol | 1.1.1.1 | WP_000645243.1 or WP_000644610.1 or BCERE0005_RS12010 or WP_000901746.1 or BCERE0005_RS10310 or WP_001158676.1 or BCERE0005_RS20525 | -
3-Hydroxyphenylacetate,NADH:oxygen oxidoreductase (3-hydroxylating) | 3-Hydroxyphenylacetate + proton + Nicotinamide adenine dinucleotide - reduced + O2 -> (3,4-dihydroxyphenyl)acetate + Water + Nicotinamide adenine dinucleotide | cytosol | 1.14.13.3 | BCERE0005_RS26155 | -
3-Maleylpyruvate cis-trans-isomerase | Maleylpyruvate <-> 3-Fumarylpyruvate | cytosol | - | WP_000710063.1 or WP_002103226.1 or WP_001214202.1 or WP_000727342.1 | -
prephenate dehydrogenase | Nicotinamide adenine dinucleotide + Prephenate -> 3-(4-hydroxyphenyl)pyruvate + Carbon dioxide + Nicotinamide adenine dinucleotide - reduced | cytosol | 1.3.1.12 | 526967.3.3225_15.peg | -
4-Hydroxyphenylpyruvate:Oxygen Oxidoreductase | 3-(4-hydroxyphenyl)pyruvate + O2 -> Carbon dioxide + homogentisate | cytosol | 1.13.11.27 | (WP_000810922.1 or BCERE0005_RS01145) or (BCERE0005_RS01145 or WP_000810922.1) | -
Homogentisate:Oxygen 1, 2-Oxidoreductase (Decyclizing) | homogentisate + O2 -> 4-maleylacetoacetate + proton | cytosol | 1.13.11.5 | WP_013141710.1 or BCERE0005_RS01155 | -
4-Hydroxyphenylpyruvate:oxygen oxidoreductase (decarboxylating) | 2 3-(4-hydroxyphenyl)pyruvate + O2 -> 2 4-hydroxyphenylacetate + 2 Carbon dioxide | cytosol | - | WP_000467249.1 | -
4-hydroxyphenylacetate,nadh[c]:oxygen oxidoreductase (3-hydroxylating) | 4-hydroxyphenylacetate + proton + Nicotinamide adenine dinucleotide - reduced + O2 -> (3,4-dihydroxyphenyl)acetate + Water + Nicotinamide adenine dinucleotide | cytosol | 1.14.13.3 | BCERE0005_RS26155 | -
Tyrosine Transaminase | 2-Oxoglutarate + L-tyrosine <-> 3-(4-hydroxyphenyl)pyruvate + L-glutamate | cytosol | 2.6.1.1, 2.6.1.5, 2.6.1.57, 2.6.1.9 | 526967.3.1808_17_20.peg or 526967.3.1808_17_20.peg or 526967.3.1835_16_21.peg or 526967.3.1835_16_21.peg or 526967.3.2279_21.peg or 526967.3.28_21.peg or 526967.3.2835_21.peg or 526967.3.2958_21.peg or 526967.3.3118_21.peg or 526967.3.3224_17_20.peg or 526967.3.3224_17_20.peg or 526967.3.4206_21.peg or 526967.3.4813_21.peg or 526967.3.5207_21.peg or 526967.3.55_21.peg | -
PrephenateNADP+ oxidoreductase(decarboxylating) | Nicotinamide adenine dinucleotide phosphate + Prephenate -> 3-(4-hydroxyphenyl)pyruvate + Carbon dioxide + Nicotinamide adenine dinucleotide phosphate - reduced | cytosol | 1.3.1.13 | BCERE0005_RS13790 or WP_001228131.1 | -
ATP:[protein]-L-tyrosine O-phosphotransferase (receptor-type) | ATP + proton + Protein tyrosine <-> Protein Tyrosine Phosphate + ADP | cytosol | - | WP_033685771.1 or WP_000644065.1 or WP_000438994.1 or WP_000702490.1 or WP_000270704.1 or WP_000886978.1 or WP_033685788.1 or WP_000488129.1 or WP_000817975.1 | -

Subsystem: Tyrosine metabolism